A KEGG organism pathway
Organism: Enterobacteriaceae bacterium bta3-1 (Prokaryotes > Bacteria > Enterobacteria > unclassified Enterobacteriaceae)
Derived from the reference map by orthology, which does not show that the pathway is active here.
Only part of this genome's gene assignments is listed here.

Reaction sequence 1
(1) 3-Phospho-D-glycerate => 3-Phosphonooxypyruvate. 3-Phospho-D-glycerate + NAD+ <=> 3-Phosphonooxypyruvate + NADH + H+ (R01513, EC 1.1.1.95). Catalysed by D-3-phosphoglycerate dehydrogenase / 2-oxoglutarate reductase: F652_4137.
(2) 3-Phosphonooxypyruvate => O-Phospho-L-serine. O-Phospho-L-serine + 2-Oxoglutarate <=> 3-Phosphonooxypyruvate + L-Glutamate (R04173, EC 2.6.1.52). Catalysed by phosphoserine aminotransferase: F652_695.
(3) O-Phospho-L-serine => L-Serine. O-Phospho-L-serine + H2O <=> L-Serine + Orthophosphate (R00582, EC 3.1.3.3). Catalysed by phosphoserine phosphatase: F652_2718.

Reaction sequence 2 (genes listed for only part of it)
(1) Formaldehyde => Glycerone. Reaction R01440.
(2) Glycerone => Glycerone phosphate. Reaction R01011.
(3) Glycerone phosphate <=> D-Fructose 1,6-bisphosphate. D-Fructose 1,6-bisphosphate <=> Glycerone phosphate + D-Glyceraldehyde 3-phosphate (R01068, EC 4.1.2.13). Catalysed by fructose-bisphosphate aldolase, class II: F652_4129; fructose-bisphosphate aldolase, class I: F652_1539.
(4) D-Fructose 1,6-bisphosphate => D-Fructose 6-phosphate. D-Fructose 1,6-bisphosphate + H2O <=> D-Fructose 6-phosphate + Orthophosphate (R00762, EC 3.1.3.11). Catalysed by fructose-1,6-bisphosphatase II: glpX (F652_1871), F652_3505; fructose-1,6-bisphosphatase I: F652_3899.

Further reactions
  Glycine => L-Serine. 5,10-Methylenetetrahydrofolate + Glycine + H2O <=> Tetrahydrofolate + L-Serine (R00945, EC 2.1.2.1). Catalysed by glycine hydroxymethyltransferase: F652_52.
  2-Phospho-D-glycerate <=> Phosphoenolpyruvate. 2-Phospho-D-glycerate <=> Phosphoenolpyruvate + H2O (R00658, EC 4.2.1.11). Catalysed by enolase 1/2/3: F652_232.
  Phosphoenolpyruvate => Oxaloacetate. Orthophosphate + Oxaloacetate <=> H2O + Phosphoenolpyruvate + CO2 (R00345, EC 4.1.1.31). Catalysed by phosphoenolpyruvate carboxylase: F652_3518.
  Oxaloacetate => (S)-Malate. (S)-Malate + NAD+ <=> Oxaloacetate + NADH + H+ (R00342, EC 1.1.1.37). Catalysed by malate dehydrogenase: F652_3905.
  Acetate <=> Acetyl phosphate. ATP + Acetate <=> ADP + Acetyl phosphate (R00315, EC 2.7.2.1). Catalysed by acetate kinase: F652_1929.
  Acetyl phosphate <=> Acetyl-CoA. Acetyl-CoA + Orthophosphate <=> CoA + Acetyl phosphate (R00230, EC 2.3.1.8). Catalysed by phosphate acetyltransferase: F652_1930.
  Acetate <=> Acetyl-CoA. ATP + Acetate + CoA <=> AMP + Diphosphate + Acetyl-CoA (R00235, EC 6.2.1.1). Catalysed by acetyl-CoA synthetase: F652_3667.
  (2R)-3-Sulfolactate => 3-Sulfopyruvate. (2R)-3-Sulfolactate + NAD+ <=> 3-Sulfopyruvate + NADH + H+ (R07136, EC 1.1.1.37). Catalysed by malate dehydrogenase: F652_3905.
  D-Fructose 6-phosphate => D-Fructose 1,6-bisphosphate. ATP + D-Fructose 6-phosphate <=> ADP + D-Fructose 1,6-bisphosphate (R00756, EC 2.7.1.11). Catalysed by 6-phosphofructokinase 1: F652_3497; 6-phosphofructokinase 2: F652_1394.
  L-Serine => 5,10-Methylenetetrahydromethanopterin. L-Serine + 5,6,7,8-Tetrahydromethanopterin <=> 5,10-Methylenetetrahydromethanopterin + Glycine + H2O (R09099, EC 2.1.2.1). Catalysed by glycine hydroxymethyltransferase: F652_52.
  2-Phospho-D-glycerate <=> 3-Phospho-D-glycerate (R01518, EC 5.4.2.11, 5.4.2.12). Catalysed by 2,3-bisphosphoglycerate-dependent phosphoglycerate mutase: F652_409; 2,3-bisphosphoglycerate-independent phosphoglycerate mutase: F652_3485; 2,3-bisphosphoglycerate-dependent phosphoglycerate mutase: F652_2706.
  Formate => CO2. Formate + NAD+ <=> H+ + CO2 + NADH (R00519, EC 1.17.1.9). Catalysed by formate dehydrogenase major subunit: F652_3344; formate dehydrogenase iron-sulfur subunit: F652_3345; formate dehydrogenase subunit gamma: F652_3346.
  Pyruvate => Phosphoenolpyruvate. ATP + Pyruvate + H2O <=> AMP + Phosphoenolpyruvate + Orthophosphate (R00199, EC 2.7.9.2). Catalysed by pyruvate, water dikinase: F652_1222.
  S-(Hydroxymethyl)glutathione => S-Formylglutathione. S-(Hydroxymethyl)glutathione + NAD+ <=> S-Formylglutathione + NADH + H+ (R06983, EC 1.1.1.284). Catalysed by S-(hydroxymethyl)glutathione dehydrogenase / alcohol dehydrogenase: F652_530.
  S-Formylglutathione => Formate. S-Formylglutathione + H2O <=> Formate + Glutathione (R00527, EC 3.1.2.12). Catalysed by S-formylglutathione hydrolase: F652_529.
  Trimethylamine N-oxide => Trimethylamine. Trimethylamine + 2 Ferricytochrome c + H2O <=> Trimethylamine N-oxide + 2 Ferrocytochrome c + 2 H+ (R02560, EC 1.7.2.3). Catalysed by trimethylamine-N-oxide reductase (cytochrome c): F652_2848; trimethylamine-N-oxide reductase (cytochrome c): F652_593.

Other genes on the map
  torC (F652_2849): Cytochrome c-type protein TorC [K03532]
  torY (F652_594): Cytochrome c-type protein TorY [K03532]
  torD (F652_2847): Functional role page for Chaperone protein TorD [K03533]

Name of this pathway: Methane metabolism - Enterobacteriaceae bacterium bta3-1
KEGG pathway ebb00680
Class: Metabolism > Energy metabolism

Methane is metabolized principally by methanotrophs and methanogens in the global carbon cycle. Methanotrophs consume methane as the only source of carbon, while methanogens produce methane as a metabolic byproduct. Methylotrophs, which are microorganisms that can obtain energy for growth by oxidizing one-carbon compounds, such as methanol and methane, are situated between methanotrophs and methanogens. Methanogens can obtain energy for growth by converting a limited number of substrates to methane under anaerobic conditions. Three types of methanogenic pathways are known: CO2 to methane, methanol to methane, and acetate to methane. Methanogens use 2-mercaptoethanesulfonate (CoM; coenzyme M) as the terminal methyl carrier in methanogenesis and have four enzymes for CoM biosynthesis. Coenzyme B-Coenzyme M heterodisulfide reductase (Hdr), requiring for the final reaction steps of methanogenic pathway, is divided into two types: cytoplasmic HdrABC in most methanogens and membrane-bound HdrED in Methanosarcina species. In methanotrophs and methyltrophs methane is oxidized to form formaldehyde, which is at the diverging point for further oxidation to CO2 for energy source and assimilation for biosynthesis. There are three pathways that convert formaldehyde to C2 or C3 compounds: serine pathway, ribulose monophosphate pathway, and xylulose monophosphate pathway. The first two pathways are found in prokaryotes and the third is found in yeast. As a special case of methylotrophs, various amines can be used as carbon sources in trimethylamine metabolism.

Modules complete in this genome
  Serine biosynthesis, glycerate-3P => serine (M00020)
